R_gnavus (DriesClose/Validation-PaRMMoSaHN): L-lysine biosynthesis I
Organism: an organism or community that the file does not name
8 reactions and 8 genes.

- ATP + L-Aspartate <=> ADP + 4-Phospho-L-aspartate in the cytosol. ATP:L-aspartate 4-phosphotransferase (EC 2.7.2.4), encoded by BPNJPA_10380.
- Phosphate + NADP + L-Aspartate4-semialdehyde <=> H+ + NADPH + 4-Phospho-L-aspartate in the cytosol. L-Aspartate-4-semialdehyde:NADP+ oxidoreductase (phosphorylating) (EC 1.2.1.11), encoded by BPNJPA_05035.
- Pyruvate + L-Aspartate4-semialdehyde => H2O + H+ + (2S,4S)-4-Hydroxy-2,3,4,5-tetrahydrodipicolinate in the cytosol. L-Aspartate-4-semialdehyde hydro-lyase (adding pyruvate and cyclizing) (EC 4.3.3.7, 4.2.1.52), encoded by BPNJPA_10430.
- H+ + NADH + (2S,4S)-4-Hydroxy-2,3,4,5-tetrahydrodipicolinate => H2O + NAD + tetrahydrodipicolinate in the cytosol. 2,3,4,5-Tetrahydrodipicolinate:NAD+ oxidoreductase (EC 1.17.1.8, 1.3.1.26), encoded by BPNJPA_10425.
- H+ + NADPH + (2S,4S)-4-Hydroxy-2,3,4,5-tetrahydrodipicolinate => H2O + NADP + tetrahydrodipicolinate in the cytosol. 2,3,4,5-Tetrahydrodipicolinate:NADP+ oxidoreductase (EC 1.17.1.8, 1.3.1.26), encoded by BPNJPA_10425.
- LL-2,6-Diaminopimelate <=> meso-2,6-Diaminopimelate in the cytosol. LL-2,6-Diaminoheptanedioate 2-epimerase (EC 5.1.1.7), encoded by BPNJPA_12085 or BPNJPA_13435.
- H+ + meso-2,6-Diaminopimelate => CO2 + L-Lysine in the cytosol. meso-2,6-diaminoheptanedioate carboxy-lyase (L-lysine-forming) (EC 4.1.1.20), encoded by BPNJPA_08910.
- 2-Oxoglutarate + N-Succinyl-L-2,6-diaminopimelate <=> L-Glutamate + N-Succinyl-L-2-amino-6-oxopimelate in the cytosol. N-Succinyl-L-2,6-diaminoheptanedioate:2-oxoglutarate amino-transferase (EC 2.6.1.17), encoded by BPNJPA_09905.

Genes: BPNJPA_08910, BPNJPA_10380, BPNJPA_05035, BPNJPA_10430, BPNJPA_12085, BPNJPA_13435, BPNJPA_10425, BPNJPA_09905